De Novo Triacylglycerol Biosynthesis TG(22:0/a-25:0/i-22:0) (SMP0106279, PW107320)

Organism: Rattus norvegicus
Category: Metabolic

Reactions and transport
1. NADH + Dihydroxyacetone phosphate + Hydrogen Ion => NAD + Glycerol 3-phosphate; enzyme: Glycerol-3-phosphate dehydrogenase [NAD(+)], cytoplasmic (Gpd1l)
2. Docosanoyl-CoA + Glycerol 3-phosphate => Coenzyme A + LPA(22:0/0:0); enzyme: Glycerol-3-phosphate acyltransferase 2, mitochondrial (Gpat2)
3. Transport: LPA(22:0/0:0) [Mitochondrial Outer Membrane] => LPA(22:0/0:0) [Endoplasmic Reticulum Membrane]
4. Anteisopentacosanoyl-CoA + LPA(22:0/0:0) => Coenzyme A + PA(22:0/a-25:0); enzyme: 1-acylglycerol-3-phosphate O-acyltransferase 1
5. Water + PA(22:0/a-25:0) => DG(22:0/a-25:0/0:0) + Phosphate; enzyme: Lipin 2
6. DG(22:0/a-25:0/0:0) + Isodocosanoyl-CoA => Coenzyme A + TG(22:0/a-25:0/i-22:0); enzyme: Diacylglycerol O-acyltransferase (Dgat1)

Linked pathways
Glycolysis via Dihydroxyacetone phosphate

Proteins
Glycerol-3-phosphate dehydrogenase [NAD(+)] (Gpd1l, D3ZAP9); Glycerol-3-phosphate acyltransferase 2, mitochondrial (Gpat2, D3ZI76); 1-acylglycerol-3-phosphate O-acyltransferase 1; Lipin 2; Diacylglycerol O-acyltransferase 1 (Dgat1, Q9ERM3)

Metabolites
Anteisopentacosanoyl-CoA; Coenzyme A; DG(22:0/a-25:0/0:0); Dihydroxyacetone phosphate; Docosanoyl-CoA; Glycerol 3-phosphate; Hydrogen Ion; Isodocosanoyl-CoA; LPA(22:0/0:0); NAD; NADH; PA(22:0/a-25:0); Phosphate; TG(22:0/a-25:0/i-22:0); Water

Summary
A triglyceride (TG, triacylglycerol, TAG, or triacylglyceride) is an ester derived from glycerol and three fatty acids. Triglycerides are the main constituents of body fat in humans and other animals, as well as vegetable fat. They are also present in the blood to enable the bidirectional transference of adipose fat and blood glucose from the liver, and are a major component of human skin oils (Wikipedia). De novo biosynthesis of triglycerides is also known as the phosphatidic acid pathway, and it is mainly associated with the liver and adipose tissue. All membrane-localized enzymes are coloured dark green in the image. First, dihydroxyacetone phosphate (or glycerone phosphate) from glycolysis is used by the cytosolic enzyme glycerol-3-phosphate dehydrogenase [NAD(+)] to synthesize sn-glycerol 3-phosphate. Second, the mitochondrial outer membrane enzyme glycerol-3-phosphate acyltransferase esterifies an acyl-group to the sn-1 position of sn-glycerol 3-phosphate to form 1-acyl-sn-glycerol 3-phosphate (lysophosphatidic acid or LPA). The next three steps are localized to the endoplasmic reticulum membrane. The enzyme 1-acyl-sn-glycerol-3-phosphate acyltransferase converts LPA into phosphatidic acid (1,2-diacyl-sn-glycerol 3-phosphate) by esterifying an acyl-group to the sn-2 position of the glycerol backbone. Next, magnesium-dependent phosphatidate phosphatase catalyzes the conversion of phosphatidic acid into diacylglycerol. Last, the enzyme diacylglycerol O-acyltransferase synthesizes triacylglycerol from diacylglycerol and a fatty acyl-CoA.